Tyrosine metabolism in Gardnerella vaginalis
Subsystem of 2702.180 (emmamglass/Gardnerella_Pangenome), a genome-scale metabolic model of Gardnerella vaginalis. It holds 5 reactions and 5 genes.
The model file names no subsystems; reactions are grouped by the subsystem or pathway that their identifiers have in BiGG, VMH, KEGG or MetaCyc, so a group may be only a fragment of its pathway.
Identifiers like mtv:RVBD_0781 are KEGG genes, often of other species, which seem to stand in for this genome's matching genes.

1. 3,4-Dihydroxy-L-Phenylalanine:Oxygen 4,5-Oxidoreductase (Recyclizing), EC 1.13.11.-, 1.13.11.29
   O2 + L-Dopa → 4-(L-Alanin-3-yl)-2-hydroxy-cis,cis-muconate 6-semialdehyde + H+  (cytosol)
   Genes: mtv:RVBD_0781

2. 5-Oxopent-3-ene-1,2,5-tricarboxylate carboxy-lyase, EC 4.1.1.68
   5-Carboxy-2-oxohept-3-enedioate + H+ → 2-Hydroxyhepta-2,4-dienedioate + CO2  (cytosol)
   Genes: aad:TC41_0457

3. rxn02885, EC 5.3.2.M1, 5.3.3.-
   2-Oxohept-3-enedioate ⇌ 2-Hydroxyhepta-2,4-dienedioate  (cytosol)
   Genes: aad:TC41_0457

4. 3,4-Dihydroxyphenylglycolaldehyde Reductase, EC 1.1.1.1
   3,4-Dihydroxymandelaldehyde + NADH + H+ ⇌ 3,4-Dihydroxyphenylethyleneglycol + NAD  (cytosol)
   Genes: gvh:HMPREF9231_0240 or gvg:HMPREF0421_20841

5. 3-(4-Hydroxyphenyl)pyruvate keto-enol-isomerase, EC 5.3.2.1
   p-hydroxyphenylpyruvate → 4-Hydroxy-enol-phenylpyruvate  (cytosol)
   Genes: tee:Tel_09965

Genes: mtv:RVBD_0781, aad:TC41_0457, gvh:HMPREF9231_0240, gvg:HMPREF0421_20841, tee:Tel_09965